Energy Metabolism in Lachnoanaerobaculum saburreum DNF00896
Subsystem of EMBL GEMs Lachnoanaerobaculum saburreum DNF00896, a genome-scale metabolic model of Lachnoanaerobaculum saburreum DNF00896. It holds 4 reactions and 4 genes.
The model file names no subsystems; reactions are grouped by the subsystem or pathway that their identifiers have in BiGG, VMH, KEGG or MetaCyc, so a group may be only a fragment of its pathway.

- 2 Fe3+ [extracellular space] + Ubiquinol [cytosol] => 2 Fe2+ [extracellular space] + 2 H+ [extracellular space] + Ubiquinone [cytosol]. Quinon:iron(III) oxidoreductase, no gene assigned.
- 3 H+ [cytosol] + NADH [cytosol] + Ubiquinone [cytosol] => NAD+ [cytosol] + 2 H+ [extracellular space] + Ubiquinol [cytosol]. NADH dehydrogenase, encoded by WP_060930660.1.
- NADH + 2 Rubredoxin oxidized => H+ + NAD+ + 2 Rubredoxin reduced in the cytosol. Rubredoxin oxidoreductase, encoded by WP_040458062.1 and WP_060931380.1.
- 4 H+ + O2 + 4 Rubredoxin reduced => 2 H2O + 4 Rubredoxin oxidized in the cytosol. Rubredoxin oxygen reductase, encoded by WP_040458062.1 and WP_060932192.1.

Genes: WP_060930660.1, WP_040458062.1, WP_060931380.1, WP_060932192.1